One subsystem of Pseudomonas_A_stutzeri_MAG_01__testmultiplegenomes_RAST_fbamodel_SEED_model (TheMEMOLab/SalmonMicrobialGenomeAtlas_SMGA), a genome-scale metabolic model of an organism or community that the file does not name: 11 reactions and 14 genes.
The model file names no subsystems; reactions are grouped by the subsystem or pathway that their identifiers have in BiGG, VMH, KEGG or MetaCyc, so a group may be only a fragment of its pathway.

reaction | equation | compartment | EC | gene rule | PMID
Pyruvate:carbon-dioxide ligase (ADP-forming) | ATP + Pyruvate + H2CO3 ⇌ ADP + Phosphate + Oxaloacetate + H+ | cytosol_0 | 6.4.1.1 | Pseudomonas_A_stutzeri_MAG_01__testmultiplegenomes.RAST.CDS.3699 or Pseudomonas_A_stutzeri_MAG_01__testmultiplegenomes.RAST.CDS.769 or Pseudomonas_A_stutzeri_MAG_01__testmultiplegenomes.RAST.CDS.768 | -
acetyl CoA oxaloacetate C acetyltransferase thioester hydrolysing | H2O + Acetyl-CoA + Oxaloacetate → CoA + H+ + Citrate | cytosol_0 | 2.3.3.1, 2.3.3.16, 2.3.3.3 | Pseudomonas_A_stutzeri_MAG_01__testmultiplegenomes.RAST.CDS.2226 | -
citrate hydro lyase cis aconitate forming | Citrate ⇌ H2O + cis-Aconitate | cytosol_0 | 4.2.1.3, 4.2.1.4 | Pseudomonas_A_stutzeri_MAG_01__testmultiplegenomes.RAST.CDS.4148 or Pseudomonas_A_stutzeri_MAG_01__testmultiplegenomes.RAST.CDS.3325 | -
isocitrate hydro lyase cis aconitate forming | Isocitrate ⇌ H2O + cis-Aconitate | cytosol_0 | 4.2.1.3 | Pseudomonas_A_stutzeri_MAG_01__testmultiplegenomes.RAST.CDS.4148 or Pseudomonas_A_stutzeri_MAG_01__testmultiplegenomes.RAST.CDS.3325 | -
Succinate:CoA ligase (ADP-forming) | ATP + CoA + Succinate ⇌ ADP + Phosphate + Succinyl-CoA | cytosol_0 | 6.2.1.5 | Pseudomonas_A_stutzeri_MAG_01__testmultiplegenomes.RAST.CDS.2217 and Pseudomonas_A_stutzeri_MAG_01__testmultiplegenomes.RAST.CDS.2218 | -
succinyl-CoA:enzyme N6-(dihydrolipoyl)lysine S-succinyltransferase | Succinyl-CoA + Dihydrolipoamide ⇌ CoA + S-Succinyldihydrolipoamide | cytosol_0 | 2.3.1.61 | Pseudomonas_A_stutzeri_MAG_01__testmultiplegenomes.RAST.CDS.2220 | -
3-Carboxy-1-hydroxypropyl-ThPP:lipoamde | Lipoamide + 3-Carboxy-1-hydroxypropyl-ThPP ⇌ TPP + S-Succinyldihydrolipoamide | cytosol_0 | 1.2.4.2 | Pseudomonas_A_stutzeri_MAG_01__testmultiplegenomes.RAST.CDS.2221 | -
2-Oxoglutarate:Thiamin diphosphate 2-oxidoreductase(decarboxylating | 2-Oxoglutarate + TPP + H+ → CO2 + 3-Carboxy-1-hydroxypropyl-ThPP | cytosol_0 | 1.2.4.2 | Pseudomonas_A_stutzeri_MAG_01__testmultiplegenomes.RAST.CDS.2221 | -
S malate hydro lyase fumarate forming | L-Malate ⇌ H2O + Fumarate | cytosol_0 | 4.2.1.2 | Pseudomonas_A_stutzeri_MAG_01__testmultiplegenomes.RAST.CDS.794 or Pseudomonas_A_stutzeri_MAG_01__testmultiplegenomes.RAST.CDS.956 | -
Isocitrate:NADP+ oxidoreductase (decarboxylating) | NADP + Isocitrate ⇌ NADPH + H+ + Oxalosuccinate | cytosol_0 | 1.1.1.42 | Pseudomonas_A_stutzeri_MAG_01__testmultiplegenomes.RAST.CDS.3586 or Pseudomonas_A_stutzeri_MAG_01__testmultiplegenomes.RAST.CDS.3588 | -
oxalosuccinate carboxy lyase 2 oxoglutarate forming | H+ + Oxalosuccinate → CO2 + 2-Oxoglutarate | cytosol_0 | 1.1.1.42, 4.1.1.- | Pseudomonas_A_stutzeri_MAG_01__testmultiplegenomes.RAST.CDS.3588 or Pseudomonas_A_stutzeri_MAG_01__testmultiplegenomes.RAST.CDS.3586 | -

Subsystem: Citrate cycle (TCA cycle)